Mergem of draft translated to metanetx (mergem v1.1.0) (natJimenez/eukaryo_methods): icosapentaenoate biosynthesis II (6-desaturase, mammals)
Organism: an organism or community that the file does not name
6 reactions and 29 genes.
The model file names no subsystems; reactions are grouped by the subsystem or pathway that their identifiers have in BiGG, VMH, KEGG or MetaCyc, so a group may be only a fragment of its pathway.

- α-linolenate + ATP + CoA -> α-linolenoyl-CoA + diphosphate + AMP in the cytosol. long-chain fatty acid-CoA ligase, encoded by gp_EGV__NINE____SEVEN____FOUR____SEVEN____SEVEN______FOUR____SIX______ONE__ or gp_EGV__NINE____FOUR____EIGHT____FIVE____ZERO______FOUR____SIX______ONE__ or gp_EGW__ZERO____FOUR____NINE____NINE____SIX______FOUR____SIX______ONE__ or gp_EGW__ONE____THREE____EIGHT____ZERO____FIVE______FOUR____SIX______ONE__ or gp_EGW__ZERO____THREE____SEVEN____FOUR____NINE______FOUR____SIX______ONE__ or gp_EGW__ZERO____FOUR____EIGHT____TWO____EIGHT______FOUR____SIX______ONE__ or gp_EGW__ONE____THREE____ZERO____FIVE____EIGHT______FOUR____SIX______ONE__ or gp_EGV__NINE____SEVEN____FOUR____SEVEN____NINE______FOUR____SIX______ONE__ or gp_EGW__ZERO____ZERO____ONE____EIGHT____ZERO______FOUR____SIX______ONE__ or gp_EGW__ZERO____NINE____SEVEN____NINE____TWO______FOUR____SIX______ONE__ or gp_EGV__NINE____EIGHT____ONE____THREE____FIVE______FOUR____SIX______ONE__ or gp_EGV__NINE____TWO____ZERO____SEVEN____FIVE______FOUR____SIX______ONE__ or gp_EGV__NINE____THREE____SEVEN____THREE____SEVEN______FOUR____SIX______ONE__ or gp_EGW__ZERO____NINE____SEVEN____NINE____ONE______FOUR____SIX______ONE__ or gp_EGW__ZERO____SIX____SEVEN____SIX____FOUR______FOUR____SIX______ONE__.
- α-linolenoyl-CoA + oxygen + 2 a ferrocytochrome b5 + 2 H+ -> stearidonoyl-CoA + 2 H2O + 2 a ferricytochrome b5 in the cytosol. α-linolenoyl-CoA Δ6-desaturase, encoded by gp_EGW__ONE____ONE____SEVEN____FIVE____TWO______FOUR____SIX______ONE__ or gp_EGW__ZERO____ONE____FIVE____TWO____NINE______FOUR____SIX______ONE__ or gp_EGW__ONE____TWO____NINE____THREE____SEVEN______FOUR____SIX______ONE__ or gp_EGW__ONE____FOUR____FOUR____ZERO____THREE______FOUR____SIX______ONE__.
- (8Z,11Z,14Z,17Z)-3-oxoicosatetraenoyl-CoA + NAD(P)H + H+ -> (3R,8Z,11Z,14Z,17Z)-3-hydroxyicosatetraenoyl-CoA + NAD(P)+ in the cytosol. RXN-16020, encoded by gp_EGW__ONE____THREE____ONE____ONE____FOUR______FOUR____SIX______ONE__ or gp_EGV__NINE____FOUR____ONE____TWO____FIVE______FOUR____SIX______ONE__.
- (3R,8Z,11Z,14Z,17Z)-3-hydroxyicosatetraenoyl-CoA -> (2E,8Z,11Z,14Z,17Z)-icosapentaenoyl-CoA + H2O in the cytosol. RXN-16021, encoded by gp_EGW__ZERO____TWO____ZERO____FIVE____THREE______FOUR____SIX______ONE__ or gp_EGV__NINE____FIVE____EIGHT____EIGHT____SEVEN______FOUR____SIX______ONE__ or gp_EGV__NINE____SIX____FOUR____ONE____ZERO______FOUR____SIX______ONE__ or gp_EGW__ONE____ZERO____NINE____SEVEN____FOUR______FOUR____SIX______ONE__.
- (2E,8Z,11Z,14Z,17Z)-icosapentaenoyl-CoA + a reduced unknown electron carrier -> (8Z,11Z,14Z,17Z)-icosatetraenoyl-CoA + an oxidized unknown electron carrier in the cytosol. RXN-16022, encoded by gp_EGW__ZERO____THREE____TWO____NINE____SEVEN______FOUR____SIX______ONE__ or gp_EGW__ZERO____ZERO____SIX____FIVE____EIGHT______FOUR____SIX______ONE__ or gp_EGW__ZERO____SIX____EIGHT____ONE____ZERO______FOUR____SIX______ONE__ or gp_EGV__NINE____FOUR____FOUR____ONE____TWO______FOUR____SIX______ONE__.
- (8Z,11Z,14Z,17Z)-icosatetraenoyl-CoA + oxygen + 2 a ferrocytochrome b5 + 2 H+ -> (5Z,8Z,11Z,14Z,17Z)-icosapentaenoyl-CoA + 2 H2O + 2 a ferricytochrome b5 in the cytosol. eicosatetraenoyl-CoA Δ5 desaturase, encoded by gp_EGW__ONE____ONE____SEVEN____FIVE____TWO______FOUR____SIX______ONE__ or gp_EGW__ZERO____ONE____FIVE____TWO____NINE______FOUR____SIX______ONE__ or gp_EGW__ONE____TWO____NINE____THREE____SEVEN______FOUR____SIX______ONE__ or gp_EGW__ONE____FOUR____FOUR____ZERO____THREE______FOUR____SIX______ONE__.